The Consensus Genome-Scale Metabolic Model of Yeast (hongzhonglu/digital_cell_course): Glycolysis / gluconeogenesis
Organism: Saccharomyces cerevisiae S288C
26 reactions and 42 genes.

reaction | equation | compartment | EC | gene rule | PMID
r_0165: mitochondrial alcohol dehydrogenase | acetaldehyde + H+ + NADH -> ethanol + NAD | mitochondrion | 1.1.1.1 | ADH4 or ADH3 | 12499363
r_0174: aldehyde dehydrogenase (acetylaldehyde, NAD) | acetaldehyde + H2O + NAD -> acetate + 2 H+ + NADH | mitochondrion | 1.2.1.5 | ALD4 | 15256563
r_0322: D-fructose 1-phosphate D-glyceraldehyde-3-phosphate-lyase | D-fructose 1-phosphate <-> D-glyceraldehyde + dihydroxyacetone phosphate | cytoplasm | 4.1.2.13 | FBA1 | -
r_0450: fructose-bisphosphate aldolase | D-fructose 1,6-bisphosphate <-> dihydroxyacetone phosphate + glyceraldehyde 3-phosphate | cytoplasm | 4.1.2.13 | FBA1 | 8435847
r_0990: sedoheptulose 1,7-bisphosphate D-glyceraldehyde-3-phosphate-lyase | sedoheptulose 1,7-bisphosphate <-> D-erythrose 4-phosphate + dihydroxyacetone phosphate | cytoplasm | 4.1.2.13 | FBA1 | -
r_1054: triose-phosphate isomerase | dihydroxyacetone phosphate <-> glyceraldehyde 3-phosphate | cytoplasm | 5.3.1.1 | TPI1 | 6759603
r_0486: glyceraldehyde-3-phosphate dehydrogenase | glyceraldehyde 3-phosphate + NAD + phosphate <-> 1,3-bisphospho-D-glycerate + H+ + NADH | cytoplasm | 1.2.1.12 | TDH3 or TDH1 or TDH2 | 3905788
r_0356: diphosphoglyceromutase | 1,3-bisphospho-D-glycerate <-> 2,3-bisphospho-D-glyceric acid + H+ | cytoplasm | 5.4.2.11 | GPM1 | 6313356
r_0892: phosphoglycerate kinase | 1,3-bisphospho-D-glycerate + ADP <-> 3-phosphonato-D-glycerate(3-) + ATP | cytoplasm | 2.7.2.3 | PGK1 | 6347186
r_0893: phosphoglycerate mutase | 3-phosphonato-D-glycerate(3-) <-> 2-phospho-D-glyceric acid | cytoplasm | 5.4.2.11 | YOR283W or GPM1 | 3033435
r_0366: enolase | 2-phospho-D-glyceric acid <-> H2O + phosphoenolpyruvate | cytoplasm | 4.2.1.11 | ERR2 or ENO1 or ENO2 or ERR3 or ERR1 | 7520111
r_0962: pyruvate kinase | ADP + H+ + phosphoenolpyruvate -> ATP + pyruvate | cytoplasm | 2.7.1.40 | CDC19 or PYK2 | 6185493
r_0959: pyruvate decarboxylase | H+ + pyruvate -> acetaldehyde + CO2 | cytoplasm | 4.1.1.-, 4.1.1.1, 4.1.1.43, 4.1.1.74 | PDC6 or PDC1 or PDC5 | -
r_0173: aldehyde dehydrogenase (acetaldehyde, NADP) | acetaldehyde + H2O + NADP(+) -> acetate + 2 H+ + NADPH | cytoplasm | 1.2.1.4 | ALD6 | 15256563
r_0960: pyruvate decarboxylase (acetoin-forming) | acetaldehyde + H+ + pyruvate -> (R)-acetoin + CO2 | cytoplasm | 4.1.1.-, 4.1.1.1, 4.1.1.43, 4.1.1.74 | PDC6 or PDC1 or PDC5 | 12902239
r_2115: alcohol dehydrogenase, (acetaldehyde to ethanol) | acetaldehyde + H+ + NADH -> ethanol + NAD | cytoplasm | 1.1.1.1 | ADH5 or ADH1 | 12499363
r_2116: acetaldehyde dehydrogenase | acetaldehyde + H2O + NAD -> acetate + 2 H+ + NADH | cytoplasm | 1.2.1.3 | HFD1 or ALD2 or ALD5 or ALD4 | -
r_0533: hexokinase (D-fructose:ATP) | ATP + D-fructose -> ADP + D-fructose 6-phosphate + H+ | cytoplasm | 2.7.1.1 | NGK1 or HXK1 or HXK2 | -
r_0467: glucose-6-phosphate isomerase | D-glucose 6-phosphate <-> D-fructose 6-phosphate | cytoplasm | 5.3.1.9 | PGI1 | 8435847
r_0886: phosphofructokinase | ATP + D-fructose 6-phosphate -> ADP + D-fructose 1,6-bisphosphate + H+ | cytoplasm | 2.7.1.11 | PFK1 and PFK2 | 3007939
r_0534: hexokinase (D-glucose:ATP) | ATP + D-glucose -> ADP + D-glucose 6-phosphate + H+ | cytoplasm | 2.7.1.1, 2.7.1.2 | NGK1 or GLK1 or HXK1 or HXK2 or EMI2 | 6394965
r_0535: hexokinase (D-mannose:ATP) | ATP + D-mannose -> ADP + D-mannose 6-phosphate + H+ | cytoplasm | 2.7.1.1 | NGK1 or HXK1 or HXK2 | -
r_0961: pyruvate dehydrogenase | CoA + NAD + pyruvate -> acetyl-CoA + CO2 + NADH | mitochondrion | 1.2.4.1, 1.8.1.4, 2.3.1.12 | PDB1 and PDA1 and LPD1 and PDX1 and LAT1 | 8433986
r_4288: alpha-D-Glucose 6-phosphate ketol-isomerase | alpha-D-Glucose 6-phosphate <-> beta-D-Glucose 6-phosphate | cytoplasm | 5.1.3.15 | YMR099C | -
r_0887: phosphofructokinase (s7p) | ATP + sedoheptulose 7-phosphate -> ADP + H+ + sedoheptulose 1,7-bisphosphate | cytoplasm | 2.7.1.11 | PFK1 and PFK2 | -
r_2126: sedoheptulose bisphosphatase | H2O + sedoheptulose 1,7-bisphosphate -> phosphate + sedoheptulose 7-phosphate | cytoplasm | 3.1.3.37 | SHB17 | 21663798, 22672422